Pyrimidine metabolism in Gardnerella vaginalis
Subsystem of 2702.332 (emmamglass/bacterialvaginosis_interactions), a genome-scale metabolic model of Gardnerella vaginalis. It holds 34 reactions and 33 genes.
The model file names no subsystems; reactions are grouped by the subsystem or pathway that their identifiers have in BiGG, VMH, KEGG or MetaCyc, so a group may be only a fragment of its pathway.
Identifiers like gva:HMPREF0424_1348 are KEGG genes, often of other species, which seem to stand in for this genome's matching genes.

reaction | equation | compartment | EC | gene rule | PMID
Dctp Deaminase | dCTP + H2O + H+ <=> NH3 + dUTP | cytosol | 3.5.4.13 | gva:HMPREF0424_1348 | -
Dutp Pyrophosphatase | dUTP + H2O => dUMP + PPi + 2 H+ | cytosol | 3.6.1.19, 3.6.1.23 | cst:CLOST_0588 or gva:HMPREF0424_0340 or gva:HMPREF0424_0703 | -
5,10-Methylenetetrahydrofolate:dUMP C-methyltransferase | 5-10-Methylenetetrahydrofolate + dUMP => dTMP + Dihydrofolate | cytosol | 2.1.1.45 | gva:HMPREF0424_0404 | -
Thymidylate Kinase | ATP + H+ + dTMP <=> dTDP + ADP | cytosol | 2.7.4.12, 2.7.4.13, 2.7.4.9 | gva:HMPREF0424_1272 | -
dTTP:uridine 5'-phosphotransferase | Uridine + TTP <=> H+ + UMP + dTDP | cytosol | 2.7.1.48 | - | -
Ump Kinase | ATP + H+ + UMP <=> ADP + UDP | cytosol | 2.7.4.14, 2.7.4.22, 2.7.4.4 | gva:HMPREF0424_0807 or celh:GXP71_06300 | -
Rxnqt-4150 | H2O + UMP => Phosphate + Uridine | cytosol | 3.1.3.5 | bana:BARAN1_0251 | -
Uridine:Phosphate Alpha-D-Ribosyltransferase | Uridine + Phosphate <=> Uracil + Ribose 1-phosphate | cytosol | 2.4.2.2, 2.4.2.3 | atm:ANT_25940 | -
deoxyuridine:orthophosphate 2-deoxy-D-ribosyltransferase | Deoxyuridine + Phosphate <=> Uracil + deoxyribose-1-phosphate | cytosol | 2.4.2.1, 2.4.2.23, 2.4.2.3 | atm:ANT_25940 | -
UMP diphosphorylase | Uracil + PRPP => PPi + H+ + UMP | cytosol | 2.4.2.9 | gvg:HMPREF0421_20089 | -
dUTP:uridine 5'-phosphotransferase | Uridine + dUTP <=> H+ + UMP + dUDP | cytosol | 2.7.1.48 | - | -
2'-Deoxyuridine 5'-diphosphate:oxidized-thioredoxin | UDP + trdrd <=> dUDP + H2O + trdox | cytosol | 1.17.4.1 | gva:HMPREF0424_0177 or gvg:HMPREF0421_21333 or kcr:Kcr_0134 | -
ATP:dUMP phosphotransferase | ATP + H+ + dUMP <=> ADP + dUDP | cytosol | 2.7.4.4, 2.7.4.9 | gva:HMPREF0424_1272 | -
Thioredoxin Reductase (Nadph) | trdox + NADPH + H+ <=> trdrd + NADP | cytosol | 1.6.4.5, 1.8.1.9 | gva:HMPREF0424_0054 or sfu:Sfum_3874 or myv:G155_14230 or ffa:FFWV33_10370 | -
2'-Deoxycytidine diphosphate:oxidized-thioredoxin 2'-oxidoreductase | CDP + trdrd <=> dCDP + H2O + trdox | cytosol | 1.17.4.1 | gva:HMPREF0424_0177 or gvg:HMPREF0421_21333 or kcr:Kcr_0134 | -
Cytidylate Kinase | dCMP + ATP + H+ <=> ADP + dCDP | cytosol | 2.7.4.14, 2.7.4.25 | celh:GXP71_06300 | -
5'-nucleotidase (dTMP) | H2O + dTMP => Thymidine + Phosphate | cytosol | 3.1.3.35, 3.1.3.5 | bana:BARAN1_0251 | -
5'-Nucleotidase (Dump) | H2O + dUMP => Phosphate + Deoxyuridine | cytosol | 3.1.3.5 | bana:BARAN1_0251 | -
OPRT | Orotidylic acid + PPi + H+ <=> Orotate + PRPP | cytosol | 2.4.2.10 | gva:HMPREF0424_0921 or bla:BLA_0674 | -
(S)-Dihydroorotate:Nad+ Oxidoreductase | NAD + S-Dihydroorotate <=> NADH + H+ + Orotate | cytosol | 1.3.1.14, 1.3.3.2 | gva:HMPREF0424_0923 | -
(S)-dihydroorotate:quinone oxidoreductase | Chinone + S-Dihydroorotate <=> Quinol + Orotate | cytosol | 1.3.5.2 | gva:HMPREF0424_0305 | -
P1,P4-Bis(5'-Uridyl)-Tetraphosphate Uridylohydrolase | UppppU + H2O => UMP + UTP + H+ | cytosol | 3.6.1.17 | pas:Pars_2202 | -
CTP aminohydrolase | CTP + H2O + H+ <=> UTP + NH3 | cytosol | 3.5.4.13 | gva:HMPREF0424_1348 | -
CTP synthase | H2O + ATP + L-Glutamine + UTP => ADP + Phosphate + L-Glutamate + CTP + 2 H+ | cytosol | 6.3.4.2 | gva:HMPREF0424_0382 | -
Utp:Ammonia Ligase (Adp-Forming) | ATP + NH3 + UTP => ADP + Phosphate + CTP + 2 H+ | cytosol | 6.3.4.2 | gva:HMPREF0424_0382 | -
CARBPSYN-RXN | H2O + 2 ATP + L-Glutamine + H2CO3 => Carbamoylphosphate + 2 ADP + Phosphate + L-Glutamate + 2 H+ | cytosol | 6.3.5.5 | haxi:HAALTHF_04080n or gva:HMPREF0424_0918 or gva:HMPREF0424_0917 | -
ASPCARBTRANS-RXN | L-Aspartate + Carbamoylphosphate => Phosphate + H+ + N-Carbamoyl-L-aspartate | cytosol | 2.1.3.2 | gva:HMPREF0424_0927 | -
Dihydroorotase | N-Carbamoyl-L-aspartate + H+ <=> S-Dihydroorotate + H2O | cytosol | 3.5.2.3 | gva:HMPREF0424_0926 | -
Cytidylate Kinase | ATP + CMP + H+ <=> ADP + CDP | cytosol | 2.7.4.14, 2.7.4.25 | celh:GXP71_06300 | -
ODCase | H+ + Orotidylic acid => CO2 + UMP | cytosol | 4.1.1.23 | gva:HMPREF0424_0916 or gva:HMPREF0424_0925 | -
Cytidine-5'-Monophosphate Phosphoribohydrolase | H2O + CMP <=> Cytosine + alpha-D-Ribose 5-phosphate | cytosol | 3.2.2.10 | xpo:XPG1_2741 | -
ATP:pseudouridine 5'-phosphotransferase | Pseudouridine + ATP <=> Pseudouridine 5'-phosphate + ADP + H+ | cytosol | 2.7.1.83 | gva:HMPREF0424_0317 | -
5'-Nucleotidase (Dcmp) | H2O + dCMP => Deoxycytidine + Phosphate | cytosol | 3.1.3.-, 3.1.3.5 | bana:BARAN1_0251 | -
Cytidine-5'-Monophosphate Phosphohydrolase | H2O + CMP => Cytidine + Phosphate | cytosol | 3.1.3.5, 3.1.3.91 | bana:BARAN1_0251 | -

Genes: cst:CLOST_0588, gva:HMPREF0424_0340, gva:HMPREF0424_0703, gva:HMPREF0424_0404, gva:HMPREF0424_0054, sfu:Sfum_3874, myv:G155_14230, ffa:FFWV33_10370, gva:HMPREF0424_1348, atm:ANT_25940, gva:HMPREF0424_0926, gva:HMPREF0424_0177, gvg:HMPREF0421_21333, kcr:Kcr_0134, gva:HMPREF0424_0382, gva:HMPREF0424_0921, bla:BLA_0674, pas:Pars_2202, gva:HMPREF0424_0807, celh:GXP71_06300, haxi:HAALTHF_04080n, gva:HMPREF0424_0918, gva:HMPREF0424_0917, gva:HMPREF0424_0916, gva:HMPREF0424_0925, gvg:HMPREF0421_20089, xpo:XPG1_2741, gva:HMPREF0424_0317, gva:HMPREF0424_1272, gva:HMPREF0424_0927, gva:HMPREF0424_0923, bana:BARAN1_0251, gva:HMPREF0424_0305